One subsystem of AGORA2 Streptococcus pneumoniae SV36, a genome-scale metabolic model of Streptococcus pneumoniae SV36, version 2.01: 10 reactions and 14 genes.

1. 6-phospho-beta-galactosidase, EC 3.2.1.85
   H2O + Lactose 6-phosphate <=> 6-Phospho-D-galactose + D-glucose  (cytosol)

2. 6-phospho-beta-galactosidase, EC 3.2.1.85
   H2O + Lactose 6-phosphate <=> 6-Phospho-D-galactose + beta D-glucose  (cytosol)
   Genes: CGSSPSV36_RS08530
   MetaNetX MNXR59466

3. galactose-6-phosphate isomerase, EC 5.3.1.26
   6-Phospho-D-galactose <=> D-Tagatose 6-phosphate  (cytosol)
   Genes: CGSSPSV36_RS08565 or CGSSPSV36_RS08560
   MetaNetX MNXR55526

4. b-galactosidase, EC 3.2.1.23
   H2O + Lactose => D-Galactose + D-glucose  (cytosol)
   Genes: CGSSPSV36_RS13925 or CGSSPSV36_RS06120
   MetaNetX MNXR93705

5. Galactokinase, EC 2.7.1.6
   ATP + D-Galactose => ADP + D-galactopyranose 1-phosphate + H+  (cytosol)
   Genes: CGSSPSV36_RS11790
   MetaNetX MNXR32659

6. Galactose-1-Phosphate Uridylyltransferase, EC 2.7.7.10, 2.7.7.64
   D-galactopyranose 1-phosphate + H+ + UTP <=> Diphosphate + UDP-D-galactose(2-)  (cytosol)
   Genes: CGSSPSV36_RS11785 or CGSSPSV36_RS11700
   Rhea 14212; KEGG R00502; MetaNetX MNXR100014

7. UDPglucose 4-Epimerase, EC 5.1.3.2
   UDPglucose <=> UDP-D-galactose(2-)  (cytosol)
   Genes: CGSSPSV36_RS11855 or CGSSPSV36_RS10680 or CGSSPSV36_RS11695
   KEGG R00291; MetaNetX MNXR105057

8. UDPglucose-Hexose-1-Phosphate Uridylyltransferase, EC 2.7.7.12
   D-galactopyranose 1-phosphate + UDPglucose <=> D-Glucose 1-phosphate + UDP-D-galactose(2-)  (cytosol)
   KEGG R00955; MetaNetX MNXR105090

9. UTP-Glucose-1-Phosphate Uridylyltransferase, EC 2.7.7.9
   D-Glucose 1-phosphate + H+ + UTP <=> Diphosphate + UDPglucose  (cytosol)
   Genes: CGSSPSV36_RS05300 or CGSSPSV36_RS12910
   MetaNetX MNXR69105

10. Tagatose-bisphosphate aldolase, EC 4.1.2.40
   D-Tagatose 1,6-biphosphate <=> Dihydroxyacetone phosphate + Glyceraldehyde 3-phosphate  (cytosol)
   Genes: CGSSPSV36_RS08550
   MetaNetX MNXR51075

Genes: CGSSPSV36_RS08530, CGSSPSV36_RS08565, CGSSPSV36_RS08560, CGSSPSV36_RS11790, CGSSPSV36_RS11785, CGSSPSV36_RS11700, CGSSPSV36_RS05300, CGSSPSV36_RS12910, CGSSPSV36_RS13925, CGSSPSV36_RS06120, CGSSPSV36_RS08550, CGSSPSV36_RS11855, CGSSPSV36_RS10680, CGSSPSV36_RS11695

Subsystem: Galactose metabolism